Cardiolipin Biosynthesis CL(a-13:0/i-14:0/15:0/i-17:0) (PW396909)

Organism: Homo sapiens
Category: Metabolic

Description:
Cardiolipin (CL) is an important component of the inner mitochondrial membrane where it constitutes about 20% of the total lipid composition. It is essential for the optimal function of numerous enzymes that are involved in mitochondrial energy metabolism (Wikipedia). Cardiolipin biosynthesis occurs mainly in the mitochondria, but there also exists an alternative synthesis route for CDP-diacylglycerol that takes place in the endoplasmic reticulum. This second route may supplement this pathway. All membrane-localized enzymes are coloured dark green in the image. First, dihydroxyacetone phosphate (or glycerone phosphate) from glycolysis is used by the cytosolic enzyme glycerol-3-phosphate dehydrogenase [NAD(+)] to synthesize sn-glycerol 3-phosphate. Second, the mitochondrial outer membrane enzyme glycerol-3-phosphate acyltransferase esterifies an acyl-group to the sn-1 position of sn-glycerol 3-phosphate to form 1-acyl-sn-glycerol 3-phosphate (lysophosphatidic acid or LPA). Third, the enzyme 1-acyl-sn-glycerol-3-phosphate acyltransferase converts LPA into phosphatidic acid (PA or 1,2-diacyl-sn-glycerol 3-phosphate) by esterifying an acyl-group to the sn-2 position of the glycerol backbone. PA is then transferred to the inner mitochondrial membrane to continue cardiolipin synthesis. Fourth, magnesium-dependent phosphatidate cytidylyltransferase catalyzes the conversion of PA into CDP-diacylglycerol. Fifth, CDP-diacylglycerol--glycerol-3-phosphate 3-phosphatidyltransferase synthesizes phosphatidylglycerophosphate (PGP). Sixth, phosphatidylglycerophosphatase and protein-tyrosine phosphatase dephosphorylates PGP to form phosphatidylglycerol (PG). Last, cardiolipin synthase catalyzes the synthesis of cardiolipin by transferring a phosphatidyl group from a second CDP-diacylglycerol to PG. It requires a divalent metal cation cofactor.

Reactions among these elements:
1. Dihydroxyacetone phosphate + NADH => Glycerol 3-phosphate + NAD; enzyme: Glycerol-3-phosphate dehydrogenase [NAD(+)], cytoplasmic (GPD1)
2. Anteisotridecanoyl-CoA + Glycerol 3-phosphate => Coenzyme A + LysoPA(a-13:0/0:0); enzyme: Glycerol-3-phosphate acyltransferase (GPAM)
3. LysoPA(a-13:0/0:0) + Isotetradecanoyl-CoA => PA(a-13:0/i-14:0) + Coenzyme A; enzyme: 1-Acyl-sn-glycerol-3-phosphate acyltransferase epsilon (AGPAT5)
4. Cytidine triphosphate + PA(a-13:0/i-14:0) => Pyrophosphate + CDP-DG(a-13:0/i-14:0); enzyme: Phosphatidate cytidylyltransferase 2 (CDS2)
5. CDP-DG(a-13:0/i-14:0) + Glycerol 3-phosphate => PGP(a-13:0/i-14:0) + Cytidine monophosphate; enzyme: CDP-diacylglycerol--glycerol-3-phosphate 3-phosphatidyltransferase, mitochondrial (PGS1)

Proteins:
Glycerol-3-phosphate dehydrogenase [NAD(+)], cytoplasmic (GPD1, P21695); 1-Acyl-sn-glycerol-3-phosphate acyltransferase epsilon (AGPAT5, Q9NUQ2); Phosphatidate cytidylyltransferase 2 (CDS2, O95674); CDP-diacylglycerol--glycerol-3-phosphate 3-phosphatidyltransferase, mitochondrial (PGS1, Q32NB8); Phosphatidylglycerophosphatase and protein-tyrosine phosphatase 1 (PTPMT1, Q8WUK0); Cardiolipin synthase (CRLS1, Q9UJA2); Glycerol-3-phosphate acyltransferase

Genes in the diagram:
GPAM

Metabolites:
Anteisotridecanoyl-CoA; CDP-DG(a-13:0/i-14:0); Coenzyme A; Cytidine monophosphate; Cytidine triphosphate; Dihydroxyacetone phosphate; Glycerol 3-phosphate; Hydrogen Ion; Isotetradecanoyl-CoA; LysoPA(a-13:0/0:0); NAD; NADH; PA(a-13:0/i-14:0); PG(16:0/16:0); PGP(a-13:0/i-14:0); Phosphate; Pyrophosphate; Water

References:
PMID 16678169, PMID 21173190, PMID 22409430, PMID 18238778, PMID 16460752